One subsystem of Bacillota_E_sp_3 (MetabioinfomicsLab/Sanguineti_2025_code), a genome-scale metabolic model of an organism or community that the file does not name: 5 reactions and 4 genes.

reaction | equation | compartment | EC | gene rule | PMID
L-histidine ammonia-lyase (urocanate-forming) | L-Histidine => NH3 + Urocanate | cytosol | 4.3.1.3 | mca_mca_bin_173119_contig_100275_3478_4965 | -
4,5-Dihydro-4-oxo-5-imidazolepropanoate hydro-lyase | H2O + Urocanate => H+ + 4-Imidazolone-5-propanoate | cytosol | 4.2.1.49 | mca_mca_bin_173119_contig_145960_650_2278 | -
4-imidazolone-5-propanoate amidohydrolase | H2O + H+ + 4-Imidazolone-5-propanoate => N-Formimino-L-glutamate | cytosol | 3.5.2.7 | mca_mca_bin_173119_contig_100275_5043_6242 | -
5,10-Methylenetetrahydrofolate:glycine hydroxymethyltransferase | H2O + Glycine + 5-10-Methylenetetrahydrofolate <=> L-Serine + Tetrahydrofolate | cytosol | 2.1.2.1 | mca_mca_bin_173119_contig_4114_5_937 | -
5,10-methylenetetrahydromethanopterin:glycine hydroxymethyltransferase | L-Serine + H4MPT => H2O + Glycine + 5,10-Methylenetetrahydromethanopterin | cytosol | 2.1.2.1 | mca_mca_bin_173119_contig_4114_5_937 | - Closed in the default model.

Subsystem: seed.pwy430